One subsystem of 1362_or_mb1_mdr_rdr_dp_mb2_lib_bz_fix (JorgeAEP/JorgeEspejel_MasterThesis), a genome-scale metabolic model of an organism or community that the file does not name: 92 reactions and 18 genes.
The model file names no subsystems; reactions are grouped by the subsystem or pathway that their identifiers have in BiGG, VMH, KEGG or MetaCyc, so a group may be only a fragment of its pathway.

1. 2 acyl acyl carrier protein glycerophospho glycerol acyltransferase  n C160
   2-Acyl-sn-glycero-3-phosphoglycerol (n-C16:0) + Palmitoyl-ACP (n-C16:0ACP) => Acyl carrier protein + Phosphatidylglycerol (dihexadecanoyl, n-C16:0)  (cytosol)
   Genes: EBJKAJ_00714

2. 2 acyl acyl carrier protein glycerophospho glycerol acyltransferase  n C160
   2-Acyl-sn-glycero-3-phosphoglycerol (n-C18:1) + Cis-octadec-11-enoyl-[acyl-carrier protein] (n-C18:1) => Acyl carrier protein + Phosphatidylglycerol (dioctadec-11-enoyl, n-C18:1)  (cytosol)
   Genes: EBJKAJ_00714

3. 2 acyl acyl carrier protein glycerophospho glycerol acyltransferase  n C160
   2-Acyl-sn-glycero-3-phosphoethanolamine (n-C16:0) + Palmitoyl-ACP (n-C16:0ACP) => Acyl carrier protein + Phosphatidylethanolamine (dihexadecanoyl, n-C16:0)  (cytosol)
   Genes: EBJKAJ_00714

4. 2 acyl acyl carrier protein glycerophospho glycerol acyltransferase  n C160
   2-Acyl-sn-glycero-3-phosphoethanolamine (n-C18:1) + Cis-octadec-11-enoyl-[acyl-carrier protein] (n-C18:1) => Acyl carrier protein + Phosphatidylethanolamine (dioctadec-11-enoyl, n-C18:1)  (cytosol)
   Genes: EBJKAJ_00714

5. 2-acyl-glycerophospho-ethanolamine acyltransferase (n-C18:0), EC 2.3.1.40
   2-Acyl-sn-glycero-3-phosphoethanolamine (n-C18:0) + ATP + Octadecanoate (n-C18:0) => AMP + Phosphatidylethanolamine (dioctadecanoyl, n-C18:0) + Diphosphate  (cytosol)
   MetaNetX MNXR94762

6. 2-acyl-glycerophospho-glycerol acyltransferase (n-C14:1)
   2-Acyl-sn-glycero-3-phosphoglycerol (n-C14:1) + ATP + Tetradecenoate (n-C14:1) => AMP + Phosphatidylglycerol (ditetradec-7-enoyl, n-C14:1) + Diphosphate  (cytosol)
   MetaNetX MNXR94773

7. 2-acyl-glycerophospho-glycerol acyltransferase (n-C18:0)
   2-Acyl-sn-glycero-3-phosphoglycerol (n-C18:0) + ATP + Octadecanoate (n-C18:0) => AMP + Phosphatidylglycerol (dioctadecanoyl, n-C18:0) + Diphosphate  (cytosol)
   MetaNetX MNXR94776

8. Acyl-(acyl carrier protein):phosphate acyltransferase (C14:0)
   H+ + Myristoyl-ACP (n-C14:0ACP) + Phosphate => Acyl carrier protein + Tetradecanoyl-phosphate (n-C14:0)  (cytosol)
   Genes: EBJKAJ_02739
   MetaNetX MNXR95396

9. Acylphosphatase (C14:0)
   H2O + Tetradecanoyl-phosphate (n-C14:0) => 2 H+ + Phosphate + Tetradecanoate (n-C14:0)  (cytosol)
   Genes: EBJKAJ_02334
   MetaNetX MNXR95877

10. Acyl-(acyl carrier protein):phosphate acyltransferase (C16:0)
   H+ + Palmitoyl-ACP (n-C16:0ACP) + Phosphate => Acyl carrier protein + Hexadecanoyl-phosphate (n-C16:0)  (cytosol)
   Genes: EBJKAJ_02739
   MetaNetX MNXR95398

11. Acylphosphatase (C16:0)
   H2O + Hexadecanoyl-phosphate (n-C16:0) => 2 H+ + Hexadecanoate (n-C16:0) + Phosphate  (cytosol)
   Genes: EBJKAJ_02334
   MetaNetX MNXR95879

12. Acyl-(acyl carrier protein):phosphate acyltransferase (C18:1)
   H+ + Cis-octadec-11-enoyl-[acyl-carrier protein] (n-C18:1) + Phosphate => Acyl carrier protein + Octadecanoyl-phosphate (n-C18:1)  (cytosol)
   Genes: EBJKAJ_02739
   MetaNetX MNXR95401

13. Acylphosphatase (C18:1)
   H2O + Octadecanoyl-phosphate (n-C18:1) => 2 H+ + Octadecenoate (n-C18:1) + Phosphate  (cytosol)
   Genes: EBJKAJ_02334
   MetaNetX MNXR95882

14. Diacylglycerol kinase (n-C12:0)
   1,2-Diacyl-sn-glycerol (didodecanoyl, n-C12:0) + ATP => ADP + H+ + 1,2-didodecanoyl-sn-glycerol 3-phosphate  (cytosol)
   Genes: EBJKAJ_02265
   MetaNetX MNXR97091

15. CDP-diacylglycerol synthetase (n-C12:0), EC 2.7.7.41
   CTP + H+ + 1,2-didodecanoyl-sn-glycerol 3-phosphate => CDP-1,2-didodecanoylglycerol + Diphosphate  (cytosol)
   Genes: EBJKAJ_02626
   MetaNetX MNXR97154

16. Phosphatidylglycerol synthase (n-C12:0), EC 2.7.8.5
   CDP-1,2-didodecanoylglycerol + Glycerol 3-phosphate => CMP + H+ + Phosphatidylglycerophosphate (didodecanoyl, n-C12:0)  (cytosol)
   Genes: EBJKAJ_03614
   MetaNetX MNXR102589

17. Phosphatidylglycerol phosphate phosphatase (n-C14:0), EC 3.1.3.27
   H2O + Phosphatidylglycerophosphate (didodecanoyl, n-C12:0) => Phosphatidylglycerol (didodecanoyl, n-C12:0) + Phosphate  (cytosol)
   MetaNetX MNXR102560

18. Diacylglycerol kinase (n-C14:0)
   1,2-Diacyl-sn-glycerol (ditetradecanoyl, n-C14:0) + ATP => ADP + H+ + 1,2-ditetradecanoyl-sn-glycerol 3-phosphate  (cytosol)
   Genes: EBJKAJ_02265
   MetaNetX MNXR97092

19. CDP-diacylglycerol synthetase (n-C14:0), EC 2.7.7.41
   CTP + H+ + 1,2-ditetradecanoyl-sn-glycerol 3-phosphate => CDP-1,2-ditetradecanoylglycerol + Diphosphate  (cytosol)
   Genes: EBJKAJ_02626
   MetaNetX MNXR97155

20. Phosphatidylglycerol synthase (n-C14:0)
   CDP-1,2-ditetradecanoylglycerol + Glycerol 3-phosphate => CMP + H+ + Phosphatidylglycerophosphate (ditetradecanoyl, n-C14:0)  (cytosol)
   Genes: EBJKAJ_03614
   MetaNetX MNXR102590

21. Phosphatidylglycerol phosphate phosphatase (n-C14:0)
   H2O + Phosphatidylglycerophosphate (ditetradecanoyl, n-C14:0) => Phosphatidylglycerol (ditetradecanoyl, n-C14:0) + Phosphate  (cytosol)
   MetaNetX MNXR102561

22. Diacylglycerol kinase (n-C14:1)
   1,2-Diacyl-sn-glycerol (ditetradec-7-enoyl, n-C14:1) + ATP => ADP + H+ + 1,2-ditetradec-7-enoyl-sn-glycerol 3-phosphate  (cytosol)
   Genes: EBJKAJ_02265
   MetaNetX MNXR97093

23. CDP-diacylglycerol synthetase (n-C14:1), EC 2.7.7.41
   CTP + H+ + 1,2-ditetradec-7-enoyl-sn-glycerol 3-phosphate => CDP-1,2-ditetradec-7-enoylglycerol + Diphosphate  (cytosol)
   Genes: EBJKAJ_02626
   MetaNetX MNXR97156

24. Phosphatidylglycerol synthase (n-C14:1)
   CDP-1,2-ditetradec-7-enoylglycerol + Glycerol 3-phosphate => CMP + H+ + Phosphatidylglycerophosphate (ditetradec-7-enoyl, n-C14:1)  (cytosol)
   Genes: EBJKAJ_03614
   MetaNetX MNXR102591

25. Diacylglycerol kinase (n-C16:0), EC 2.7.1.107
   1,2-Diacyl-sn-glycerol (dihexadecanoyl, n-C16:0) + ATP => ADP + H+ + 1,2-dihexadecanoyl-sn-glycerol 3-phosphate  (cytosol)
   Genes: EBJKAJ_01969 or EBJKAJ_02265
   MetaNetX MNXR97094

26. CDP-diacylglycerol synthetase (n-C16:0), EC 2.7.7.41
   CTP + H+ + 1,2-dihexadecanoyl-sn-glycerol 3-phosphate => CDP-1,2-dihexadecanoylglycerol + Diphosphate  (cytosol)
   Genes: EBJKAJ_02626
   MetaNetX MNXR97157

27. CDPPT160
   CDP-1,2-dihexadecanoylglycerol + Myo-Inositol => CMP + H+ + Phosphatidyl 1D myo inositol  (cytosol)
   MetaNetX MNXR96560

28. Phosphatidylglycerol synthase (n-C16:0), EC 2.7.8.5
   CDP-1,2-dihexadecanoylglycerol + Glycerol 3-phosphate => CMP + H+ + Phosphatidylglycerophosphate (dihexadecanoyl, n-C16:0)  (cytosol)
   Genes: EBJKAJ_03614
   MetaNetX MNXR102592

29. Phosphatidylglycerol phosphate phosphatase (n-C16:0), EC 3.1.3.27
   H2O + Phosphatidylglycerophosphate (dihexadecanoyl, n-C16:0) => Phosphatidylglycerol (dihexadecanoyl, n-C16:0) + Phosphate  (cytosol)
   Genes: EBJKAJ_00076
   MetaNetX MNXR102563

30. Phosphatidylserine syntase (n-C16:0), EC 2.7.8.8
   CDP-1,2-dihexadecanoylglycerol + L-Serine => CMP + H+ + Phosphatidylserine (dihexadecanoyl, n-C16:0)  (cytosol)
   Genes: EBJKAJ_02032
   MetaNetX MNXR103269

31. Phosphatidylserine decarboxylase (n-C16:0), EC 4.1.1.65
   H+ + Phosphatidylserine (dihexadecanoyl, n-C16:0) => CO2 + Phosphatidylethanolamine (dihexadecanoyl, n-C16:0)  (cytosol)
   Genes: EBJKAJ_02957
   MetaNetX MNXR103232

32. Diacylglycerol kinase (n-C16:1)
   1,2-Diacyl-sn-glycerol (dihexadec-9-enoyl, n-C16:1) + ATP => ADP + H+ + 1,2-dihexadec-9-enoyl-sn-glycerol 3-phosphate  (cytosol)
   Genes: EBJKAJ_02265
   MetaNetX MNXR97097

33. CDP-diacylglycerol synthetase (n-C16:1), EC 2.7.7.41
   CTP + H+ + 1,2-dihexadec-9-enoyl-sn-glycerol 3-phosphate => CDP-1,2-dihexadec-9-enoylglycerol + Diphosphate  (cytosol)
   Genes: EBJKAJ_02626
   MetaNetX MNXR97159

34. Phosphatidylglycerol synthase (n-C16:1), EC 2.7.8.5
   CDP-1,2-dihexadec-9-enoylglycerol + Glycerol 3-phosphate => CMP + H+ + Phosphatidylglycerophosphate (dihexadec-9-enoyl, n-C16:1)  (cytosol)
   Genes: EBJKAJ_03614
   MetaNetX MNXR102594

35. Phosphatidylserine syntase (n-C16:1), EC 2.7.8.8
   CDP-1,2-dihexadec-9-enoylglycerol + L-Serine => CMP + H+ + Phosphatidylserine (dihexadec-9-enoyl, n-C16:1)  (cytosol)
   Genes: EBJKAJ_02032
   MetaNetX MNXR103270

36. Phosphatidylserine decarboxylase (n-C16:1), EC 4.1.1.65
   H+ + Phosphatidylserine (dihexadec-9-enoyl, n-C16:1) => CO2 + Phosphatidylethanolamine (dihexadec-9enoyl, n-C16:1)  (cytosol)
   Genes: EBJKAJ_02957
   MetaNetX MNXR103233

37. Diacylglycerol kinase (n-C18:0)
   1,2-Diacyl-sn-glycerol (dioctadecanoyl, n-C18:0) + ATP => ADP + H+ + 1,2-dioctadecanoyl-sn-glycerol 3-phosphate  (cytosol)
   Genes: EBJKAJ_02265
   MetaNetX MNXR97098

38. CDP-diacylglycerol synthetase (n-C18:0), EC 2.7.7.41
   CTP + H+ + 1,2-dioctadecanoyl-sn-glycerol 3-phosphate => CDP-1,2-dioctadecanoylglycerol + Diphosphate  (cytosol)
   Genes: EBJKAJ_02626
   MetaNetX MNXR97160

39. Phosphatidylglycerol synthase (n-C18:0), EC 2.7.8.5
   CDP-1,2-dioctadecanoylglycerol + Glycerol 3-phosphate => CMP + H+ + Phosphatidylglycerophosphate (dioctadecanoyl, n-C18:0)  (cytosol)
   Genes: EBJKAJ_03614
   MetaNetX MNXR102595

40. Diacylglycerol kinase (n-C18:1)
   1,2-Diacyl-sn-glycerol (dioctadec-11-enoyl, n-C18:1) + ATP => ADP + H+ + 1,2-dioctadec-11-enoyl-sn-glycerol 3-phosphate  (cytosol)
   Genes: EBJKAJ_02265
   MetaNetX MNXR97100

41. CDP-diacylglycerol synthetase (n-C18:1), EC 2.7.7.41
   CTP + H+ + 1,2-dioctadec-11-enoyl-sn-glycerol 3-phosphate => CDP-1,2-dioctadec-11-enoylglycerol + Diphosphate  (cytosol)
   Genes: EBJKAJ_02626
   MetaNetX MNXR97161

42. Phosphatidylglycerol synthase (n-C18:1), EC 2.7.8.5
   CDP-1,2-dioctadec-11-enoylglycerol + Glycerol 3-phosphate => CMP + H+ + Phosphatidylglycerophosphate (dioctadec-11-enoyl, n-C18:1)  (cytosol)
   Genes: EBJKAJ_03614
   MetaNetX MNXR102596

43. Phosphatidylserine syntase (n-C18:1), EC 2.7.8.8
   CDP-1,2-dioctadec-11-enoylglycerol + L-Serine => CMP + H+ + Phosphatidylserine (dioctadec-11-enoyl, n-C18:1)  (cytosol)
   Genes: EBJKAJ_02032
   MetaNetX MNXR103272

44. Phosphatidylserine decarboxylase (n-C18:1), EC 4.1.1.65
   H+ + Phosphatidylserine (dioctadec-11-enoyl, n-C18:1) => CO2 + Phosphatidylethanolamine (dioctadec-11-enoyl, n-C18:1)  (cytosol)
   Genes: EBJKAJ_02957
   MetaNetX MNXR103235

45. Glycerophosphodiester phosphodiesterase (Glycerophosphocholine), EC 3.1.4.2, 3.1.4.46
   Sn-Glycero-3-phosphocholine + H2O => Choline + Glycerol 3-phosphate + H+  (cytosol)
   Genes: EBJKAJ_03659
   Rhea 16061, 16062; KEGG R01030; MetaNetX MNXR100410

46. Glycerol-3-phosphate acyltransferase (C16:0), EC 2.3.1.15
   Glycerol 3-phosphate + Palmitoyl-ACP (n-C16:0ACP) => 1-hexadecanoyl-sn-glycerol 3-phosphate + Acyl carrier protein  (cytosol)
   Genes: EBJKAJ_01408 or EBJKAJ_02739
   MetaNetX MNXR99857

47. 1-hexadecanoyl-sn-glycerol 3-phosphate O-acyltransferase (n-C16:0), EC 2.3.1.51
   1-hexadecanoyl-sn-glycerol 3-phosphate + Palmitoyl-ACP (n-C16:0ACP) => Acyl carrier protein + 1,2-dihexadecanoyl-sn-glycerol 3-phosphate  (cytosol)
   MetaNetX MNXR95561

48. Glycerol-3-phosphate acyltransferase (C18:1), EC 2.3.1.15
   Glycerol 3-phosphate + Cis-octadec-11-enoyl-[acyl-carrier protein] (n-C18:1) => 1-octadec-11-enoyl-sn-glycerol 3-phosphate + Acyl carrier protein  (cytosol)
   Genes: EBJKAJ_01408 or EBJKAJ_02739
   MetaNetX MNXR99862

49. 1-octadec-7-enoyl-sn-glycerol 3-phosphate O-acyltransferase (n-C18:1), EC 2.3.1.51
   1-octadec-11-enoyl-sn-glycerol 3-phosphate + Cis-octadec-11-enoyl-[acyl-carrier protein] (n-C18:1) => Acyl carrier protein + 1,2-dioctadec-11-enoyl-sn-glycerol 3-phosphate  (cytosol)
   MetaNetX MNXR95567

50. Lysophospholipase L2 (2-acylglycerophosphoethanolamine, n-C16:0), EC 3.1.1.5
   2-Acyl-sn-glycero-3-phosphoethanolamine (n-C16:0) + H2O => Sn-Glycero-3-phosphoethanolamine + H+ + Hexadecanoate (n-C16:0)  (cytosol)
   Genes: EBJKAJ_02608
   MetaNetX MNXR101186

51. Glycerophosphodiester phosphodiesterase (Glycerophosphoethanolamine), EC 3.1.4.2, 3.1.4.46
   Sn-Glycero-3-phosphoethanolamine + H2O => Ethanolamine + Glycerol 3-phosphate + H+  (cytosol)
   Genes: EBJKAJ_03659
   Rhea 29319, 29320; KEGG R01470; MetaNetX MNXR100411

52. Lysophospholipase L2 (2-acylglycerophosphoglycerol, n-C16:1)
   2-Acyl-sn-glycero-3-phosphoglycerol (n-C16:1) + H2O => Glycerophosphoglycerol + H+ + Hexadecenoate (n-C16:1)  (cytosol)
   MetaNetX MNXR101194

53. Glycerophosphodiester phosphodiesterase (Glycerophosphoglycerol), EC 3.1.4.46
   Glycerophosphoglycerol + H2O => Glycerol 3-phosphate + Glycerol + H+  (cytosol)
   MetaNetX MNXR100413

54. 2-acyl-glycerophospho-ethanolamine acyltransferase (n-C16:1)
   2-Acyl-sn-glycero-3-phosphoethanolamine (n-C16:1) + ATP + Hexadecenoate (n-C16:1) => AMP + Phosphatidylethanolamine (dihexadec-9enoyl, n-C16:1) + Diphosphate  (cytosol)
   MetaNetX MNXR94761

55. Phosphatidate phosphatase (periplasmic, n-C18:1)
   H2O + 1,2-dioctadec-11-enoyl-sn-glycerol 3-phosphate => 1,2-Diacyl-sn-glycerol (dioctadec-11-enoyl, n-C18:1) + Phosphate  (periplasm)
   MetaNetX MNXR102356

56. Phosphatidylglycerol phosphate phosphatase (periplasm, n-C14:0), EC 3.1.3.27
   H2O + Phosphatidylglycerophosphate (didodecanoyl, n-C12:0) => Phosphatidylglycerol (didodecanoyl, n-C12:0) + Phosphate  (periplasm)
   MetaNetX MNXR102560

57. Cardiolipin synthase (periplasmic, n-C12:0)
   2 Phosphatidylglycerol (didodecanoyl, n-C12:0) <=> Cardiolipin (tetradodecanoyl, n-C12:0) + Glycerol  (periplasm)
   Genes: EBJKAJ_00194 or EBJKAJ_01294 or EBJKAJ_01448 or EBJKAJ_01804
   MetaNetX MNXR96781

58. Cardiolipin hydrolase (periplasm, n-C12:0)
   Cardiolipin (tetradodecanoyl, n-C12:0) + H2O => H+ + 1,2-didodecanoyl-sn-glycerol 3-phosphate + Phosphatidylglycerol (didodecanoyl, n-C12:0)  (periplasm)
   MetaNetX MNXR96774

59. Phosphatidate phosphatase (periplasmic, n-C12:0)
   H2O + 1,2-didodecanoyl-sn-glycerol 3-phosphate => 1,2-Diacyl-sn-glycerol (didodecanoyl, n-C12:0) + Phosphate  (periplasm)
   MetaNetX MNXR102347

60. Cardiolipin synthase (periplasmic, n-C14:0)
   2 Phosphatidylglycerol (ditetradecanoyl, n-C14:0) <=> Cardiolipin (tetratetradecanoyl, n-C14:0) + Glycerol  (periplasm)
   Genes: EBJKAJ_00194 or EBJKAJ_01294 or EBJKAJ_01448 or EBJKAJ_01804
   MetaNetX MNXR96782

61. Cardiolipin hydrolase (periplasm, n-C14:0)
   Cardiolipin (tetratetradecanoyl, n-C14:0) + H2O => H+ + 1,2-ditetradecanoyl-sn-glycerol 3-phosphate + Phosphatidylglycerol (ditetradecanoyl, n-C14:0)  (periplasm)
   MetaNetX MNXR96775

62. Phosphatidate phosphatase (periplasmic, n-C14:0)
   H2O + 1,2-ditetradecanoyl-sn-glycerol 3-phosphate => 1,2-Diacyl-sn-glycerol (ditetradecanoyl, n-C14:0) + Phosphate  (periplasm)
   MetaNetX MNXR102348

63. Cardiolipin synthase (periplasmic, n-C14:1)
   2 Phosphatidylglycerol (ditetradec-7-enoyl, n-C14:1) <=> Cardiolipin (tetratetradec-7-enoyl, n-C14:1) + Glycerol  (periplasm)
   Genes: EBJKAJ_00194 or EBJKAJ_01294 or EBJKAJ_01448 or EBJKAJ_01804
   MetaNetX MNXR96783

64. Cardiolipin hydrolase (periplasm, n-C14:1)
   Cardiolipin (tetratetradec-7-enoyl, n-C14:1) + H2O => H+ + 1,2-ditetradec-7-enoyl-sn-glycerol 3-phosphate + Phosphatidylglycerol (ditetradec-7-enoyl, n-C14:1)  (periplasm)
   MetaNetX MNXR96776

65. Phosphatidate phosphatase (periplasmic, n-C14:1)
   H2O + 1,2-ditetradec-7-enoyl-sn-glycerol 3-phosphate => 1,2-Diacyl-sn-glycerol (ditetradec-7-enoyl, n-C14:1) + Phosphate  (periplasm)
   MetaNetX MNXR102349

66. Phospholipase A1 (phosphatidylglycerol, n-C14:1) (periplasm)
   H2O + Phosphatidylglycerol (ditetradec-7-enoyl, n-C14:1) => 2-Acyl-sn-glycero-3-phosphoglycerol (n-C14:1) + H+ + Tetradecenoate (n-C14:1)  (periplasm)
   MetaNetX MNXR102983

67. Cardiolipin synthase (periplasmic, n-C16:1)
   2 Phosphatidylglycerol (dihexadec-9-enoyl, n-C16:1) <=> Cardiolipin (tetrahexadec-9-enoyl, n-C16:1) + Glycerol  (periplasm)
   Genes: EBJKAJ_00194 or EBJKAJ_01294 or EBJKAJ_01448 or EBJKAJ_01804
   MetaNetX MNXR96786

68. Cardiolipin hydrolase (periplasm, n-C16:1)
   Cardiolipin (tetrahexadec-9-enoyl, n-C16:1) + H2O => H+ + 1,2-dihexadec-9-enoyl-sn-glycerol 3-phosphate + Phosphatidylglycerol (dihexadec-9-enoyl, n-C16:1)  (periplasm)
   MetaNetX MNXR96778

69. Phosphatidate phosphatase (periplasmic, n-C16:1)
   H2O + 1,2-dihexadec-9-enoyl-sn-glycerol 3-phosphate => 1,2-Diacyl-sn-glycerol (dihexadec-9-enoyl, n-C16:1) + Phosphate  (periplasm)
   MetaNetX MNXR102353

70. Phospholipase A1 (phosphatidylglycerol, n-C16:1) (periplasm)
   H2O + Phosphatidylglycerol (dihexadec-9-enoyl, n-C16:1) => 2-Acyl-sn-glycero-3-phosphoglycerol (n-C16:1) + H+ + Hexadecenoate (n-C16:1)  (periplasm)
   MetaNetX MNXR102985

71. Cardiolipin synthase (periplasmic, n-C18:0)
   2 Phosphatidylglycerol (dioctadecanoyl, n-C18:0) <=> Cardiolipin (tetraoctadecanoyl, n-C18:0) + Glycerol  (periplasm)
   Genes: EBJKAJ_00194 or EBJKAJ_01294 or EBJKAJ_01448 or EBJKAJ_01804
   MetaNetX MNXR96787

72. Cardiolipin hydrolase (periplasm, n-C18:0)
   Cardiolipin (tetraoctadecanoyl, n-C18:0) + H2O => H+ + 1,2-dioctadecanoyl-sn-glycerol 3-phosphate + Phosphatidylglycerol (dioctadecanoyl, n-C18:0)  (periplasm)
   MetaNetX MNXR96779

73. Phosphatidate phosphatase (periplasmic, n-C18:0)
   H2O + 1,2-dioctadecanoyl-sn-glycerol 3-phosphate => 1,2-Diacyl-sn-glycerol (dioctadecanoyl, n-C18:0) + Phosphate  (periplasm)
   MetaNetX MNXR102354

74. Phospholipase A1 (phosphatidylglycerol, n-C18:0) (periplasm)
   H2O + Phosphatidylglycerol (dioctadecanoyl, n-C18:0) => 2-Acyl-sn-glycero-3-phosphoglycerol (n-C18:0) + H+ + Octadecanoate (n-C18:0)  (periplasm)
   MetaNetX MNXR102986

75. Phosphatidylglycerol phosphate phosphatase (periplasm, n-C14:0)
   H2O + Phosphatidylglycerophosphate (ditetradecanoyl, n-C14:0) => Phosphatidylglycerol (ditetradecanoyl, n-C14:0) + Phosphate  (periplasm)
   MetaNetX MNXR102561

76. Phosphatidylglycerol phosphate phosphatase (periplasm, n-C14:1)
   H2O + Phosphatidylglycerophosphate (ditetradec-7-enoyl, n-C14:1) => Phosphatidylglycerol (ditetradec-7-enoyl, n-C14:1) + Phosphate  (periplasm)
   MetaNetX MNXR102562

77. Phosphatidylglycerol phosphate phosphatase (periplasm, n-C16:0), EC 3.1.3.27
   H2O + Phosphatidylglycerophosphate (dihexadecanoyl, n-C16:0) => Phosphatidylglycerol (dihexadecanoyl, n-C16:0) + Phosphate  (periplasm)
   MetaNetX MNXR102563

78. Phospholipase A1 (phosphatidylglycerol, n-C16:0) (periplasm)
   H2O + Phosphatidylglycerol (dihexadecanoyl, n-C16:0) => 2-Acyl-sn-glycero-3-phosphoglycerol (n-C16:0) + H+ + Hexadecanoate (n-C16:0)  (periplasm)
   MetaNetX MNXR102984

79. Phosphatidylglycerol phosphate phosphatase (periplasm, n-C16:1), EC 3.1.3.27
   H2O + Phosphatidylglycerophosphate (dihexadec-9-enoyl, n-C16:1) => Phosphatidylglycerol (dihexadec-9-enoyl, n-C16:1) + Phosphate  (periplasm)
   MetaNetX MNXR102565

80. Phosphatidylglycerol phosphate phosphatase (periplasm, n-C18:0), EC 3.1.3.27
   H2O + Phosphatidylglycerophosphate (dioctadecanoyl, n-C18:0) => Phosphatidylglycerol (dioctadecanoyl, n-C18:0) + Phosphate  (periplasm)
   MetaNetX MNXR102566

81. Phosphatidylglycerol phosphate phosphatase (periplasm, n-C18:1), EC 3.1.3.27
   H2O + Phosphatidylglycerophosphate (dioctadec-11-enoyl, n-C18:1) => Phosphatidylglycerol (dioctadec-11-enoyl, n-C18:1) + Phosphate  (periplasm)
   MetaNetX MNXR102567

82. Phospholipase A1 (phosphatidylglycerol, n-C18:1) (periplasm)
   H2O + Phosphatidylglycerol (dioctadec-11-enoyl, n-C18:1) => 2-Acyl-sn-glycero-3-phosphoglycerol (n-C18:1) + H+ + Octadecenoate (n-C18:1)  (periplasm)
   MetaNetX MNXR102987

83. Phospholipase A2 (phosphatidylglycerol, n-C18:1) (periplasm)
   H2O + Phosphatidylglycerol (dioctadec-11-enoyl, n-C18:1) => 1-Acyl-sn-glycero-3-phosphoglycerol (n-C18:1) + H+ + Octadecenoate (n-C18:1)  (periplasm)
   MetaNetX MNXR103009

84. Lysophospholipase L1  2 acylglycerophosphoglycerol  n C181   periplasm
   1-Acyl-sn-glycero-3-phosphoglycerol (n-C18:1) + H2O => Glycerophosphoglycerol + H+ + Vaccenic acid  (periplasm)
   Genes: EBJKAJ_00840

85. Phospholipase A1 (phosphatidylethanolamine, n-C16:0) (periplasm), EC 3.1.1.32
   H2O + Phosphatidylethanolamine (dihexadecanoyl, n-C16:0) => 2-Acyl-sn-glycero-3-phosphoethanolamine (n-C16:0) + H+ + Hexadecanoate (n-C16:0)  (periplasm)
   MetaNetX MNXR102977

86. Phospholipase A1 (phosphatidylethanolamine, n-C16:1) (periplasm)
   H2O + Phosphatidylethanolamine (dihexadec-9enoyl, n-C16:1) => 2-Acyl-sn-glycero-3-phosphoethanolamine (n-C16:1) + H+ + Hexadecenoate (n-C16:1)  (periplasm)
   MetaNetX MNXR102978

87. Phospholipase A1 (phosphatidylethanolamine, n-C18:0) (periplasm), EC 3.1.1.32
   H2O + Phosphatidylethanolamine (dioctadecanoyl, n-C18:0) => 2-Acyl-sn-glycero-3-phosphoethanolamine (n-C18:0) + H+ + Octadecanoate (n-C18:0)  (periplasm)
   MetaNetX MNXR102979

88. Phospholipase A1 (phosphatidylethanolamine, n-C18:1) (periplasm)
   H2O + Phosphatidylethanolamine (dioctadec-11-enoyl, n-C18:1) => 2-Acyl-sn-glycero-3-phosphoethanolamine (n-C18:1) + H+ + Octadecenoate (n-C18:1)  (periplasm)
   MetaNetX MNXR102980

89. Phospholipase A2 (phosphatidate, n-C16:0) (periplasm), EC 3.1.1.4
   H2O + 1,2-dihexadecanoyl-sn-glycerol 3-phosphate => 1-hexadecanoyl-sn-glycerol 3-phosphate + H+ + Hexadecanoate (n-C16:0)  (periplasm)
   MetaNetX MNXR102992

90. Lysophospholipase L1 (2-acylglycerophosphotidate, n-C16:0) (periplasm), EC 3.1.1.5
   1-hexadecanoyl-sn-glycerol 3-phosphate + H2O => Glycerol 3-phosphate + H+ + Hexadecanoate (n-C16:0)  (periplasm)
   MetaNetX MNXR101144

91. Phospholipase A2 (phosphatidylethanolamine, n-C18:1) (periplasm)
   H2O + Phosphatidylethanolamine (dioctadec-11-enoyl, n-C18:1) => 1-Acyl-sn-glycero-3-phosphoethanolamine (n-C18:1) + H+ + Octadecenoate (n-C18:1)  (periplasm)
   MetaNetX MNXR103002

92. Lysophospholipase L1  2 acylglycerophosphoethanolamine  n C181   periplasm
   1-Acyl-sn-glycero-3-phosphoethanolamine (n-C18:1) + H2O => Sn-Glycero-3-phosphoethanolamine + H+ + Vaccenic acid  (periplasm)
   Genes: EBJKAJ_00840

Subsystem: Glycerophospholipid metabolism